One subsystem of 2420309.3 (emmamglass/Bacterial_Pathogens_GENRE_Database), a genome-scale metabolic model of Streptococcus sp. FDAARGOS_521: 3 reactions and 6 genes.
The model file names no subsystems; reactions are grouped by the subsystem or pathway that their identifiers have in BiGG, VMH, KEGG or MetaCyc, so a group may be only a fragment of its pathway.
The model names genes by KEGG entries, such as apv:Apar_0129. These are probably homologs, not this organism's own genes.

1. Transketolase, Putative, EC 2.2.1.1
   D-fructose-6-phosphate + Glyceraldehyde3-phosphate ⇌ D-Erythrose4-phosphate + D-Xylulose5-phosphate  (cytosol)
   Genes: apv:Apar_0129 or sak:SAK_0350 or sag:SAG0199 or sag:SAG0200

2. Sedoheptulose 1,7-Bisphosphate D-Glyceraldehyde-3-Phosphate-Lyase, EC 4.1.2.-, 4.1.2.13
   Glycerone-phosphate + D-Erythrose4-phosphate ⇌ Sedoheptulose 1,7-bisphosphate  (cytosol)
   Genes: sag:SAG0127

3. D-fructose-6-phosphate D-erythrose-4-phosphate-lyase (adding phosphate, acetyl-phosphate-forming), EC 4.1.2.22
   6-O-phosphonato-beta-D-fructofuranose + Phosphate → H2O + Acetylphosphate + D-Erythrose4-phosphate  (cytosol)
   Genes: sag:SAG1799

Genes: apv:Apar_0129, sak:SAK_0350, sag:SAG0199, sag:SAG0200, sag:SAG0127, sag:SAG1799

Subsystem: Carbon fixation in photosynthetic organisms